Organism: Saccharomyces cerevisiae S288C
Source: YMDB

## Proteins
Probable 1-acyl-sn-glycerol-3-phosphate acyltransferase (SLC1, YDL052C, P33333); Glycerol-3-phosphate O-acyltransferase 1 (GPT1, YBL011W, P32784); Glycerol-3-phosphate O-acyltransferase 2 (GPT2, YKR067W, P36148); Lysophospholipid acyltransferase (ALE1, YOR175C, Q08548); CDP-diacylglycerol--glycerol-3-phosphate 3-phosphatidyltransferase (PGS1, YCL004W, P25578); Phosphatidate cytidylyltransferase (CDS1, YBR029C, P38221); Cardiolipin synthase (CRD1, YDL142C, Q07560); Lipase 5 (TGL5, YOR081C, Q12043); Lipase 4 (TGL4, YKR089C, P36165); Phosphatidylglycerophosphatase GEP4, mitochondrial (GEP4, YHR100C, P38812); Taz1p (N1NWI7); Cld1p (N1P9W4); Mitochondrial distribution and morphology protein 35 (MDM35, YKL053C-A, O60200); Mitochondrial distribution and morphology protein 10 (MDM10, YAL010C, P18409); Maintenance of mitochondrial morphology protein 1 (MMM1, YLL006W, P41800); Mitochondrial distribution and morphology protein 34 (MDM34, YGL219C, P53083); Phosphatidate cytidylyltransferase, mitochondrial (TAM41, YGR046W, P53230); Protein UPS1, mitochondrial (UPS1, YLR193C, Q05776); Lysophosphatidic acid:oleoyl-CoA acyltransferase 1 (LOA1, YPR139C, Q06508); Mitochondrial distribution and morphology protein 12 (MDM12, YOL009C, Q92328)

## Metabolites
Coenzyme A; Glycerol 3-phosphate; Pyrophosphate; LPA(16:0/0:0); Cytidine triphosphate; Palmityl-CoA; Dihydroxyacetone phosphate; Cytidine monophosphate; NADPH; NADP; hexadec-2-enoyl-CoA; palmitoyl-CoA; hydron; water; phosphate; PA(16:0/16:1(9Z)); CL(14:1(11Z)/14:1(9Z)/14:1(11Z)/28:1(11Z)); 1-MLCL(0:0/16:0/16:0/16:0); 2-MLCL(16:0/16:0/16:0/0:0); CDP-DG(14:1(11Z)/14:1(9Z)); CDP-DG(14:1(11Z)/28:1(11Z)); PA(14:1(11Z)/14:1(9Z)); PGP(16:0/16:0); PG(16:0/16:0); Glycerone phosphate

## Reactions of these enzymes among the pathway's metabolites
1. PA(14:1(11Z)/14:1(9Z)) + Hydrogen Ion + Cytidine triphosphate => Pyrophosphate + CDP-DG(14:1(11Z)/14:1(9Z)); enzyme: Phosphatidate cytidylyltransferase (CDS1), Phosphatidate cytidylyltransferase, mitochondrial (TAM41)
2. CDP-DG(14:1(11Z)/14:1(9Z)) + Glycerol 3-phosphate => PGP(16:0/16:0) + Hydrogen Ion + Cytidine monophosphate; enzyme: CDP-diacylglycerol--glycerol-3-phosphate 3-phosphatidyltransferase (PGS1)
3. PGP(16:0/16:0) + water => phosphate + PG(16:0/16:0); enzyme: Phosphatidylglycerophosphatase GEP4, mitochondrial (GEP4)
4. PG(16:0/16:0) + CDP-DG(14:1(11Z)/28:1(11Z)) => Cytidine monophosphate + Hydrogen Ion + CL(14:1(11Z)/14:1(9Z)/14:1(11Z)/28:1(11Z)); enzyme: Cardiolipin synthase (CRD1)
5. CL(14:1(11Z)/14:1(9Z)/14:1(11Z)/28:1(11Z)) => 1-MLCL(0:0/16:0/16:0/16:0); enzyme: Cld1p (N1P9W4)
6. 2-MLCL(16:0/16:0/16:0/0:0) => CL(14:1(11Z)/14:1(9Z)/14:1(11Z)/28:1(11Z)); enzyme: Taz1p (N1NWI7)

Pathway: Cardiolipin Biosynthesis CL(14:1(11Z)/14:1(9Z)/14:1(11Z)/28:1(11Z)) (PW009520)